pathway_annotated_M_model (cdalldorf/coralme): genome-scale metabolic model of an organism or community that the file does not name
File pathway_annotated_M_model.sbml in the GitHub repository cdalldorf/coralme.

The model has 2011 reactions, 1648 metabolites and 1462 genes. Metabolites by compartment: cytosol 1087, periplasm 286, extracellular space 275.
The model file names no subsystems; reactions are grouped by the subsystem or pathway that their identifiers have in BiGG, VMH, KEGG or MetaCyc, so a group may be only a fragment of its pathway.

Subsystems (reactions, genes):
- Exchange and demand reactions: 242, 0
- Transport, Inner Membrane: 197, 229
- Reactions with no subsystem: 153, 183
- Cofactor and Prosthetic Group Biosynthesis: 136, 137
- Glycerophospholipid metabolism: 129, 23
- Transport, Outer Membrane Porin: 126, 12
- Cell Envelope Biosynthesis: 110, 48
- Nucleotide Salvage Pathway: 72, 58
- Transport: 61, 109
- Alternate Carbon Metabolism: 60, 64
- Inorganic Ion Transport and Metabolism: 58, 89
- Transport, Outer Membrane: 45, 23
- Membrane Lipid Metabolism: 40, 32
- Arginine and proline metabolism: 39, 46
- Murein Recycling: 30, 20
- PHAs Metabolism: 28, 3
- Oxidative Phosphorylation: 22, 61
- Purine and Pyrimidine Biosynthesis: 21, 20
- Tyrosine, Tryptophan, and Phenylalanine Metabolism: 19, 25
- Valine, leucine, and isoleucine metabolism: 18, 23
- Histidine metabolism: 16, 22
- Threonine and Lysine Metabolism: 16, 17
- Glycolysis / Gluconeogenesis: 15, 16
- Nitrogen metabolism: 14, 20
- Lipopolysaccharide Biosynthesis / Recycling: 14, 16
- Lysine metabolism: 13, 10
- Aromatic Compounds Degradation, B Ketoadipate pathway: 13, 19
- Methionine Metabolism: 12, 14
- Iron uptake and metabolism: 12, 17
- Murein Biosynthesis: 12, 9
- Cysteine Metabolism: 11, 16
- Pentose phosphate pathway: 10, 11
- Valine, leucine and isoleucine degradation: 10, 8
- Alanine and Aspartate Metabolism: 9, 16
- Folate Metabolism: 9, 16
- Glycine and Serine Metabolism: 9, 14
- Cofactor and Prosthetic Group Biosynthesis, Queuosine biosynthesis: 9, 3
- Pyruvate metabolism: 7, 12
- Citric Acid Cycle: 7, 11
- Glutamate metabolism: 7, 8
- Anaplerotic Reactions: 7, 7
- tRNA charging: 7, 8
- Tyrosine metabolism: 6, 6
- Porphyrin and chlorophyll metabolism: 6, 6
- Aromatic Acid Breakdown: 5, 5
- Alternate Carbon and Nitrogen source, Amines and Polyamines Metabolism: 5, 10
- 4 hydroxyphenylacetate catabolism: 5, 7
- Aromatic Compound degradation: 5, 3
- Glycine, serine and threonine metabolism: 4, 5
- Butanoate metabolism: 4, 6
- Glyoxylate Metabolism: 4, 4
- Cofactor and Prosthetic Group Metabolism: 4, 12
- Cofactor and Prosthetic Group Biosynthesis, Porphyrin and Chlorophyll Metabolism: 4, 4
- Alternate Carbon and Nitrogen source, Nucleotide Metabolism: 4, 4
- Propanoate metabolism: 3, 4
- Methylglyoxal Metabolism: 3, 7
- Pyrimidine catabolism: 3, 4
- Fatty acid activation: 3, 6
- Central Metabolism: 3, 5
- Amino Acid Metabolism: 3, 2
- TCA cycle: 3, 5
- Vitamins and Cofactor Biosynthesis: 3, 4
- Alginate biosynthesis: 3, 6
- Ubiquinone and other terpenoid-quinone biosynthesis: 3, 2
- Cysteine and methionine metabolism: 3, 2
- Tryptophan metabolism: 3, 3
- Cofactor and Prosthetic Group Biosynthesis, FeS clusters metabolism: 3, 5
- Glycolysis: 2, 2
- Sulfur metabolism: 2, 3
- Transport, ABC system: 2, 11
- Folate biosynthesis: 2, 2
- Riboflavin metabolism: 2, 2
- Fructose and mannose metabolism: 2, 3
- NAD Metabolism: 2, 3
- Biomass and maintenance functions: 2, 1
- Respiration: 2, 2
- ROS Detoxification: 2, 5
- Cofactor biosynthesis: Vitamin B12: 2, 1
- C5-Branched dibasic acid metabolism: 2, 2
- phenazine-1-carboxylate biosynthesis: 2, 2
- aminophosphonate metabolism: 2, 2
- IMP Biosynthesis: 1, 2
- Other Amino Acid Metabolism: 1, 1
- beta-Alanine metabolism: 1, 1
- Nucleotide Metabolism: 1, 1
- Pyrimidine metabolism: 1, 1
- Fatty Acid Degradation: 1, 6
- Glycerolipid metabolism: 1, 2
- Purine metabolism: 1, 1
- Glutathione metabolism: 1, 3
- Terpenoid backbone biosynthesis: 1, 1
- Fatty acid synthesis: 1, 6
- Nitrite metabolism: 1, 1
- Gluconeogenesis: 1, 1
- Vitamin B6 metabolism: 1, 1
- Pyridoxine Metabolism: 1, 1
- Nucleotides: 1, 2
- Glycine, serine, alanine, and threonine metabolism: 1, 2
- UREA CYCLE: 1, 8
- Transport, extracellular: 1, 0
- Benzoate degradation: 1, 1
- Sulfite metabolism: 1, 3
- Inositol Metabolism: 1, 1
- Vitamin B12 and protoheme metabolism: 1, 1
- ubiquinol-9 biosynthesis (prokaryotic): 1, 3
- Synthesis and degradation of ketone bodies: 1, 1
- Biosynthesis of siderophore group nonribosomal peptides: 1, 1
- 2-deoxy-D-glucose 6-phosphate degradation: 1, 4
- Alternate Carbon, Butanediol Metabolism: 1, 4
- Glyoxylate and dicarboxylate metabolism: 1, 3
- Selenocompound metabolism: 1, 1
- Penicillin and cephalosporin biosynthesis: 1, 1
- Energy Production and Conversion: 1, 3
- Transport, periplasmatic: 1, 0
- Cell Envelope Biosynthesis, O antigen Biosynthesis: 1, 1
- Biotin metabolism: 1, 1
- Cell Envelope Biosynthesis, Lipid A Biosynthesis: 1, 2
- Heavy Metal Tolerance: 1, 1
- Aromatic Compounds Degradation, Homogentisate pathway: 1, 2
- Starch and sucrose metabolism: 1, 1
- Redox Metabolism: 1, 2
- Amino sugar and nucleotide sugar metabolism: 1, 1
- Vitamins & Cofactor Biosynthesis: 1, 1
- Aromatic Compounds Degradation, Toluene Pathway: 1, 2

Biomass reaction Changed stoichiometry from original (RNA, Glycogen, Formula Wts), scaled: 0.000262925 [2Fe-2S] iron-sulfur cluster + 0.0218083 Pseudomonas aeruginosa LPS core + KDO2-lipidA + 0.511459 L-Alanine + 0.334718 L-Arginine + 0.116304 L-Asparagine + 0.23376 L-Aspartate + 70.4959 ATP + 0.00723622 Cardiolipin (tetrahexadecanoyl, n-C16:0) + 0.00383481 Cardiolipin (tetrahexadec-9-enoyl, n-C16:1) + 0.000348176 Cardiolipin (tetraoctadecanoyl, n-C18:0) + 0.0109469 Cardiolipin (tetraoctadec-11-enoyl, n-C18:1) + 0.000494264 clpn170cyc + 0.000900876 clpn190cyc + 0.000197197 Coenzyme A + 0.161116 CTP + 0.0442179 L-Cysteine + 0.0127329 DATP + 0.0250501 DCTP + 0.0250501 DGTP + 0.0127329 DTTP + 0.266984 L-Glutamine + 0.188682 L-Glutamate + 0.367824 Glycine + 0.181524 Glycogen + 0.161058 GTP + 66.0235 H2O + 0.095543 L-Histidine + 0.183382 L-Isoleucine + 0.54511 L-Leucine + 0.12681 L-Lysine + 0.0904991 L-Methionine + 0.000262925 5,10-Methylenetetrahydrofolate + 0.0440332 Phosphatidylethanolamine (dihexadecanoyl, n-C16:0) + 0.0186792 Phosphatidylethanolamine (dihexadec-9enoyl, n-C16:1) + 0.00190522 Phosphatidylethanolamine (dioctadecanoyl, n-C18:0) + 0.0627923 Phosphatidylethanolamine (dioctadec-11-enoyl, n-C18:1) + 0.00125238 pe170cyc + 0.00278455 pe190cyc + 0.0629017 peptido_pa + 0.011562 Phosphatidylglycerol (dihexadecanoyl, n-C16:0) + 0.00349713 Phosphatidylglycerol (dihexadec-9-enoyl, n-C16:1) + 0.000388243 Phosphatidylglycerol (dioctadecanoyl, n-C18:0) + 0.0106414 Phosphatidylglycerol (dioctadec-11-enoyl, n-C18:1) + 0.000729427 pg170cyc + 0.00145885 pg190cyc + 0.155476 L-Phenylalanine + 0.22318 L-Proline + 0.0760532 Putrescine + 0.000262925 Ubiquinol-9 + 0.243866 L-Serine + 0.000262925 Thiamine diphosphate + 0.185158 L-Threonine + 0.0656049 L-Tryptophan + 0.111113 L-Tyrosine + 0.0818728 UTP + 0.300757 L-Valine => 70.4139 ADP + 70.4139 H+ + 70.4139 Phosphate + 0.561556 Diphosphate

Biomass reaction Changed stoichiometry from original (RNA, Glycogen, Formula Wts), scaled: 0.000262925 [2Fe-2S] iron-sulfur cluster + 0.0218083 Pseudomonas aeruginosa LPS core + KDO2-lipidA + 0.511459 L-Alanine + 0.334718 L-Arginine + 0.116304 L-Asparagine + 0.23376 L-Aspartate + 70.4959 ATP + 0.00724145 Cardiolipin (tetrahexadecanoyl, n-C16:0) + 0.00383758 Cardiolipin (tetrahexadec-9-enoyl, n-C16:1) + 0.000348428 Cardiolipin (tetraoctadecanoyl, n-C18:0) + 0.0109548 Cardiolipin (tetraoctadec-11-enoyl, n-C18:1) + 0.000494621 clpn170cyc + 0.000901526 clpn190cyc + 0.000197197 Coenzyme A + 0.161116 CTP + 0.0442179 L-Cysteine + 0.0127329 DATP + 0.0250501 DCTP + 0.0250501 DGTP + 0.0127329 DTTP + 0.266984 L-Glutamine + 0.188682 L-Glutamate + 0.367824 Glycine + 0.181524 Glycogen + 0.161058 GTP + 66.0235 H2O + 0.095543 L-Histidine + 0.183382 L-Isoleucine + 0.54511 L-Leucine + 0.12681 L-Lysine + 0.0904991 L-Methionine + 0.000262925 5,10-Methylenetetrahydrofolate + 0.044065 Phosphatidylethanolamine (dihexadecanoyl, n-C16:0) + 0.0186926 Phosphatidylethanolamine (dihexadec-9enoyl, n-C16:1) + 0.0019066 Phosphatidylethanolamine (dioctadecanoyl, n-C18:0) + 0.0628377 Phosphatidylethanolamine (dioctadec-11-enoyl, n-C18:1) + 0.00125329 pe170cyc + 0.00278656 pe190cyc + 0.0629017 peptido_pa + 0.0115703 Phosphatidylglycerol (dihexadecanoyl, n-C16:0) + 0.00349966 Phosphatidylglycerol (dihexadec-9-enoyl, n-C16:1) + 0.000388524 Phosphatidylglycerol (dioctadecanoyl, n-C18:0) + 0.0106491 Phosphatidylglycerol (dioctadec-11-enoyl, n-C18:1) + 0.000729953 pg170cyc + 0.00145991 pg190cyc + 0.155476 L-Phenylalanine + 0.22318 L-Proline + 0.0760532 Putrescine + 0.000262925 Ubiquinol-9 + 0.243866 L-Serine + 0.185158 L-Threonine + 0.0656049 L-Tryptophan + 0.111113 L-Tyrosine + 0.0818728 UTP + 0.300757 L-Valine => 70.4139 ADP + 70.4139 H+ + 70.4139 Phosphate + 0.561556 Diphosphate